One subsystem of EMBL GEMs Odoribacter splanchnicus DSM 20712 DSM 220712, a genome-scale metabolic model of Odoribacter splanchnicus DSM 20712 DSM 220712: 4 reactions and 3 genes.
The model file names no subsystems; reactions are grouped by the subsystem or pathway that their identifiers have in BiGG, VMH, KEGG or MetaCyc, so a group may be only a fragment of its pathway.

- L-2-Amino-3-oxobutanoate + CoA -> Acetyl-CoA + Glycine in the cytosol. Glycine C acetyltransferase  irreversible (EC 2.3.1.37), encoded by kbl.
- L-Homoserine + NAD+ <-> L-Aspartate 4-semialdehyde + H+ + NADH in the cytosol. HSDx (EC 1.1.1.3), no gene assigned.
- L-Allo-threonine -> Acetaldehyde + Glycine in the cytosol. L-allo-Threonine Aldolase (EC 4.1.2.5), encoded by CKW01_RS01415 or glyA.
- L-Threonine -> Acetaldehyde + Glycine in the cytosol. Threonine aldolase (EC 4.1.2.5), encoded by CKW01_RS01415 or glyA.

Subsystem: Glycine, serine, alanine, and threonine metabolism